One subsystem of AGORA 1.03 Veillonella sp. 6_1_27, a genome-scale metabolic model of Veillonella sp. 6_1_27: 8 reactions and 7 genes.

1. S-adenosylmethione:2-demthylmenaquinone methyltransferase (menaquinone 8)
   2-Demethylmenaquinone 8 + S-Adenosyl-L-methionine <-> S-Adenosyl-L-homocysteine + proton + Menaquinone 8  (cytosol)
   Genes: 450749.3.peg.1350 or 450749.3.peg.330

2. 2-heptaprenyl-1,4-naphthoquinone methyltransferase (EC 2.1.1.163)
   S-Adenosyl-L-methionine + Demethylphylloquinone <-> S-Adenosyl-L-homocysteine + proton + phylloquinone  (cytosol)
   Genes: 450749.3.peg.1350 or 450749.3.peg.1350 or 450749.3.peg.330

3. 2-succinyl-5-enolpyruvyl-6-hydroxy-3-cyclohexene-1-carboxylic-acid synthase
   2-Oxoglutarate + proton + Isochorismate -> 2-Succinyl-5-enolpyruvyl-6-hydroxy-3-cyclohexene-1-carboxylate + carbon dioxide  (cytosol)
   Genes: 450749.3.peg.1433

4. O-succinylbenzoate-CoA synthase, EC 4.2.1.113
   2-Succinyl-6-hydroxy-2,4-cyclohexadiene-1-carboxylate -> Water + o-Succinylbenzoate  (cytosol)
   Genes: 450749.3.peg.1429

5. o-succinylbenzoate-CoA ligase, EC 6.2.1.26
   ATP + Coenzyme A + o-Succinylbenzoate -> AMP + Diphosphate + O-Succinylbenzoyl-CoA  (cytosol)
   Genes: 450749.3.peg.1430

6. naphthoate synthase, EC 4.1.3.36
   O-Succinylbenzoyl-CoA -> Coenzyme A + 1,4-Dihydroxy-2-naphthoate  (cytosol)
   Genes: 450749.3.peg.1431

7. 1,4-dihydroxy-2-naphthoate octaprenyltransferase (EC 2.5.1.74)
   1,4-Dihydroxy-2-naphthoate + Phytyl diphosphate <-> carbon dioxide + Demethylphylloquinone + proton + Diphosphate  (cytosol)
   Genes: 450749.3.peg.1402

8. 1,4-dihydroxy-2-naphthoate octaprenyltransferase, EC 2.5.1.74
   1,4-Dihydroxy-2-naphthoate + proton + all-trans-Octaprenyl diphosphate -> 2-Demethylmenaquinol 8 + carbon dioxide + Diphosphate  (cytosol)
   Genes: 450749.3.peg.1402

Genes: 450749.3.peg.1350, 450749.3.peg.330, 450749.3.peg.1402, 450749.3.peg.1431, 450749.3.peg.1433, 450749.3.peg.1430, 450749.3.peg.1429

Subsystem: Ubiquinone and other terpenoid-quinone biosynthesis